Organism: Homo sapiens
Category: Metabolite Pathway / Metabolic

Description
A triglyceride (TG, triacylglycerol, TAG, or triacylglyceride) is an ester derived from glycerol and three fatty acids. Triglycerides are the main constituents of body fat in humans and other animals, as well as vegetable fat. They are also present in the blood to enable the bidirectional transference of adipose fat and blood glucose from the liver, and are a major component of human skin oils. (Wikipedia) De novo biosynthesis of triglycerides is also known as the phosphatidic acid pathway, and it is mainly associated with the liver and adipose tissue. All membrane-localized enzymes are coloured dark green in the image. First, dihydroxyacetone phosphate (or glycerone phosphate) from glycolysis is used by the cytosolic enzyme glycerol-3-phosphate dehydrogenase [NAD(+)] to synthesize sn-glycerol 3-phosphate. Second, the mitochondrial outer membrane enzyme glycerol-3-phosphate acyltransferase esterifies an acyl-group to the sn-1 position of sn-glycerol 3-phosphate to form 1-acyl-sn-glycerol 3-phosphate (lysophosphatidic acid or LPA). The next three steps are localized to the endoplasmic reticulum membrane. The enzyme 1-acyl-sn-glycerol-3-phosphate acyltransferase converts LPA into phosphatidic acid (1,2-diacyl-sn-glycerol 3-phosphate) by esterifying an acyl-group to the sn-2 position of the glycerol backbone. Next, magnesium-dependent phosphatidate phosphatase catalyzes the conversion of phosphatidic acid into diacylglycerol. Last, the enzyme diacylglycerol O-acyltransferase synthesizes triacylglycerol from diacylglycerol and a fatty acyl-CoA.

Proteins
Glycerol-3-phosphate acyltransferase 1, mitochondrial (GPAM, Q9HCL2); Glycerol-3-phosphate dehydrogenase [NAD(+)], cytoplasmic (GPD1, P21695); 1-acyl-sn-glycerol-3-phosphate acyltransferase alpha (AGPAT1, Q99943); Diacylglycerol O-acyltransferase 1 (DGAT1, O75907); Phosphatidate phosphatase LPIN1 (LPIN1, Q14693)

Metabolites
Coenzyme A; DG(18:1(9Z)/22:0/0:0); Dihydroxyacetone phosphate; Docosanoyl-CoA; Glycerol 3-phosphate; Hydrogen Ion; LPA(18:1(9Z)/0:0); NAD; NADH; Oleoyl-CoA; PA(18:1(9Z)/22:0); Phosphate; TG(18:1(9Z)/22:0/18:1(9Z)); Water

Reactions
1. NADH + Dihydroxyacetone phosphate + Hydrogen Ion => NAD + Glycerol 3-phosphate; enzyme: Glycerol-3-phosphate dehydrogenase [NAD(+)], cytoplasmic (GPD1)
2. Oleoyl-CoA + Glycerol 3-phosphate => Coenzyme A + LPA(18:1(9Z)/0:0); enzyme: Glycerol-3-phosphate acyltransferase 1, mitochondrial (GPAM)
3. LPA(18:1(9Z)/0:0) + Docosanoyl-CoA => Coenzyme A + PA(18:1(9Z)/22:0); enzyme: 1-acyl-sn-glycerol-3-phosphate acyltransferase alpha (AGPAT1)
4. Water + PA(18:1(9Z)/22:0) => DG(18:1(9Z)/22:0/0:0) + Phosphate; enzyme: Phosphatidate phosphatase LPIN1 (LPIN1)
5. Oleoyl-CoA + DG(18:1(9Z)/22:0/0:0) => Coenzyme A + TG(18:1(9Z)/22:0/18:1(9Z)); enzyme: Diacylglycerol O-acyltransferase 1 (DGAT1)

Linked pathways
Glycolysis via Dihydroxyacetone phosphate

References
PMID 18238778, PMID 21873652, PMID 16214399, PMID 8944226, PMID 24549054, PMID 7772607, PMID 14702039, PMID 17974005

Pathway: De Novo Triacylglycerol Biosynthesis TG(18:1(9Z)/22:0/18:1(9Z)) (SMP0022212, PW023087)